Cysteine Metabolism in an organism or community that the file does not name
Subsystem of C_saccharolyticum (behzadk/ParaGEM), a genome-scale metabolic model of an organism or community that the file does not name. It holds 10 reactions and 11 genes.
The model file names no subsystems; reactions are grouped by the subsystem or pathway that their identifiers have in BiGG, VMH, KEGG or MetaCyc, so a group may be only a fragment of its pathway.

reaction | equation | compartment | EC | gene rule | PMID
AMPTASECG: Alanyl aminopeptidase (cys-gly) | Cys-Gly + H2O -> L-Cysteine + Glycine | cytosol | 3.4.13.18 | ADL03507_1 or ADL05585_1 | -
AHSERL4: Cysteine synthase  Thiosulfate | O-Acetyl-L-serine + Reduced thioredoxin + Thiosulfate <-> Acetate + L-Cysteine + H+ + Sulfite + Oxidized thioredoxin | cytosol | 2.5.1.47, 2.5.1.49, 4.2.99.8 | ADL05457_1 | -
CYSDS: Cysteine Desulfhydrase | L-Cysteine + H2O -> Hydrogen sulfide + Ammonium + Pyruvate | cytosol | 4.4.1.8 | ADL03828_1 or ADL04385_1 or ADL05460_1 or ADL06332_1 | -
CYSS: Cysteine synthase | O-Acetyl-L-serine + Hydrogen sulfide -> Acetate + L-Cysteine + H+ | cytosol | 2.5.1.65 | ADL04805_1 or ADL05457_1 | -
CYSDSF: Cysteine desulfurase | L-Cysteine -> L-Alanine + Sulfur | cytosol | - | ADL03507_1 | -
CYSS_2: Cysteine synthase | O-Acetyl-L-serine + Hydrogen sulfide -> Acetate + L-Cysteine | cytosol | 2.5.1.47, 2.5.1.65 | ADL05457_1 | -
SADT2: Sulfate adenyltransferase | ATP + GTP + H2O + Sulfate -> Adenosine 5'-phosphosulfate + GDP + Phosphate + Diphosphate | cytosol | 2.7.7.4 | ADL06300_1 | -
SERAT: Serine O-acetyltransferase | Acetyl-CoA + L-Serine <-> O-Acetyl-L-serine + Coenzyme A | cytosol | 2.3.1.30 | ADL03018_1 | -
SLCYSS: O-acetyl-L-serine sulfhydrylase | O-Acetyl-L-serine + Thiosulfate -> Acetate + S-Sulfo-L-cysteine | cytosol | 2.5.1.47 | ADL05457_1 or ADL05992_1 | -
SCYSSL: S-sulfo-L-cysteine sulfite lyase | 2 Reduced glutathione + S-Sulfo-L-cysteine -> L-Cysteine + Oxidized glutathione + H+ + Sulfite | cytosol | - | - | -